Fructose and mannose metabolism - Burkholderia multivorans ATCC 17616 (JGI)
KEGG pathway bmu00051
Organism: Burkholderia multivorans ATCC 17616 (JGI) (Prokaryotes > Bacteria > Betaproteobacteria > Burkholderia)
Projected from a reference pathway through KEGG orthologs, so not all of it need apply to this organism.
Class: Metabolism > Carbohydrate metabolism

GDP-Man biosynthesis, Fru-6P => GDP-Man (module M01000, complete in this genome):
1. D-Fructose 6-phosphate <=> D-Mannose 6-phosphate. D-Mannose 6-phosphate <=> D-Fructose 6-phosphate (R00772, EC 5.3.1.8). Catalysed by mannose-1-phosphate guanylyltransferase / mannose-6-phosphate isomerase: Bmul_4920, Bmul_4399.
2. D-Mannose 6-phosphate <=> D-Mannose 1-phosphate (R01818, EC 5.4.2.8). Catalysed by phosphomannomutase / phosphoglucomutase: Bmul_2497.
3. D-Mannose 1-phosphate => GDP-mannose. GTP + D-Mannose 1-phosphate <=> Diphosphate + GDP-mannose (R00885, EC 2.7.7.13). Catalysed by mannose-1-phosphate guanylyltransferase / mannose-6-phosphate isomerase: Bmul_4920, Bmul_4399.

GDP-6-deoxy-Tal biosynthesis, GDP-Man => GDP-6-deoxy-Tal (module M01019, complete in this genome):
1. GDP-mannose => GDP-4-dehydro-6-deoxy-D-mannose. GDP-mannose <=> GDP-4-dehydro-6-deoxy-D-mannose + H2O (R00888, EC 4.2.1.47). Catalysed by GDPmannose 4,6-dehydratase: Bmul_4612.
2. GDP-4-dehydro-6-deoxy-D-mannose => GDP-6-deoxy-D-talose. GDP-6-deoxy-D-talose + NAD+ <=> GDP-4-dehydro-6-deoxy-D-mannose + NADH + H+ (R03396, EC 1.1.1.135). Catalysed by GDP-6-deoxy-D-talose 4-dehydrogenase: Bmul_4613. Alternatively: GDP-6-deoxy-D-talose + NADP+ <=> GDP-4-dehydro-6-deoxy-D-mannose + NADPH + H+ (R03398, EC 1.1.1.135). Catalysed by GDP-6-deoxy-D-talose 4-dehydrogenase: Bmul_4613.

Further reactions:
D-Fructose => D-Fructose 6-phosphate. ATP + D-Fructose <=> ADP + D-Fructose 6-phosphate (R00760, EC 2.7.1.4). Catalysed by fructokinase: Bmul_0700, Bmul_2969, Bmul_1714.
D-Fructose 6-phosphate => D-Fructose 1,6-bisphosphate. ATP + D-Fructose 6-phosphate <=> ADP + D-Fructose 1,6-bisphosphate (R00756, EC 2.7.1.11). Catalysed by 6-phosphofructokinase 2: Bmul_5875.
D-Fructose 1,6-bisphosphate => D-Fructose 6-phosphate. D-Fructose 1,6-bisphosphate + H2O <=> D-Fructose 6-phosphate + Orthophosphate (R00762, EC 3.1.3.11). Catalysed by fructose-1,6-bisphosphatase I: Bmul_2381.
D-Fructose 1,6-bisphosphate <=> D-Glyceraldehyde 3-phosphate. D-Fructose 1,6-bisphosphate <=> Glycerone phosphate + D-Glyceraldehyde 3-phosphate (R01068, EC 4.1.2.13). Catalysed by fructose-bisphosphate aldolase, class II: Bmul_0672.
D-Glyceraldehyde 3-phosphate <=> Glycerone phosphate (R01015, EC 5.3.1.1). Catalysed by triosephosphate isomerase (TIM): Bmul_1026.
D-Fructose 1-phosphate <=> Glycerone phosphate + D-Glyceraldehyde (R02568, EC 4.1.2.13). Catalysed by fructose-bisphosphate aldolase, class II: Bmul_0672.
D-Glyceraldehyde => D-Glyceraldehyde 3-phosphate. ATP + D-Glyceraldehyde <=> ADP + D-Glyceraldehyde 3-phosphate (R01059, EC 2.7.1.28). Catalysed by triose/dihydroxyacetone kinase / FAD-AMP lyase (cyclizing): Bmul_6137.
D-Mannose => D-Mannose 6-phosphate. Protein N(pi)-phospho-L-histidine + D-Mannose <=> Protein histidine + D-Mannose 6-phosphate (R02630, EC 2.7.1.191). Catalysed by mannose PTS system EIIA component: Bmul_0441.
2,4-Diketo-3-deoxy-L-fuconate => (S)-Lactate. 2,4-Diketo-3-deoxy-L-fuconate + H2O <=> (S)-Lactate + Pyruvate (R10691, EC 3.7.1.26). Catalysed by 2,4-didehydro-3-deoxy-L-rhamnonate hydrolase: Bmul_3596, Bmul_5807.
L-Sorbose => D-Sorbitol. D-Sorbitol + FAD <=> FADH2 + L-Sorbose (R02925, EC 1.1.99.21). Catalysed by D-sorbitol/glycerol dehydrogenase (acceptor) large subunit: Bmul_0699.
D-Sorbitol <=> D-Fructose. D-Sorbitol + NAD+ <=> D-Fructose + NADH + H+ (R00875, EC 1.1.1.-). Catalysed by galactitol 2-dehydrogenase / sorbitol dehydrogenase: Bmul_0699.
alpha-D-Glucose <=> D-Fructose (R00878, EC 5.3.1.5). Catalysed by xylose isomerase: Bmul_4207.
L-Fucono-1,5-lactone => L-Fuconate. L-Fucono-1,5-lactone + H2O <=> L-Fuconate (R10689, EC 3.1.1.120). Catalysed by L-fucono-1,5-lactonase: Bmul_3602.
L-Fuconate => 2-Dehydro-3-deoxy-L-fuconate. L-Fuconate <=> 2-Dehydro-3-deoxy-L-fuconate + H2O (R03688, EC 4.2.1.68). Catalysed by L-fuconate dehydratase: Bmul_3597.
2-Dehydro-3-deoxy-L-fuconate => 2,4-Diketo-3-deoxy-L-fuconate. 2-Dehydro-3-deoxy-L-fuconate + NAD+ <=> 2,4-Diketo-3-deoxy-L-fuconate + NADH + H+ (R10690, EC 1.1.1.434). Catalysed by 2-dehydro-3-deoxy-L-fuconate 4-dehydrogenase: Bmul_3595.
beta-L-Fucopyranose => L-Fucono-1,5-lactone. beta-L-Fucopyranose + NADP+ <=> L-Fucono-1,5-lactone + NADPH + H+ (R13105, EC 1.1.1.435). Catalysed by L-fucose dehydrogenase: Bmul_3598.
Mannitol <=> D-Fructose. Mannitol + NAD+ <=> D-Fructose + NADH + H+ (R00868, EC 1.1.1.11). Catalysed by D-arabinitol 4-dehydrogenase: Bmul_0712.

Compounds on the reference map, across all species:
D-Fructose 6-phosphate; D-Fructose; GDP-mannose; Glycerone phosphate; D-Glyceraldehyde 3-phosphate; D-Mannose; (S)-Lactate; L-Sorbose; alpha-D-Glucose; D-Mannose 6-phosphate; GDP-L-fucose; D-Fructose 1,6-bisphosphate; Mannitol; (S)-Lactaldehyde; Mannan; L-Rhamnose; D-Glyceraldehyde; D-Mannose 1-phosphate; D-Mannitol 1-phosphate; beta-D-Fructose 2,6-bisphosphate; D-Sorbitol; L-Rhamnulose; GDP-D-mannuronate; L-Fucose; D-Fructose 1-phosphate; Sorbitol 6-phosphate; L-Fuculose 1-phosphate; L-Rhamnulose 1-phosphate; GDP-4-dehydro-6-deoxy-D-mannose; Fructan; D-Allose; L-Fuconate; L-Fuculose; (Alginate)n; L-Rhamnonate; L-Rhamnofuranose; 1,4-beta-D-Mannan; Sorbose 1-phosphate; D-Allose 6-phosphate; GDP-6-deoxy-D-talose; L-Fucose 1-phosphate; L-Rhamnono-1,4-lactone; GDP-6-deoxy-D-mannose; beta-D-Fructose 2-phosphate; 2-Dehydro-3-deoxy-L-fuconate; 2-Dehydro-3-deoxy-L-rhamnonate; (beta-D-Mannuronate)n; Oligouronide with 4-deoxy-alpha-L-erythro-hex-4-enopyranuronosyl group; ADP-mannose; 2-(alpha-D-Mannosyl)-3-phosphoglycerate; 2-O-(alpha-D-Mannosyl)-D-glycerate; L-Fucono-1,5-lactone; D-Allulose 6-phosphate; 2,4-Diketo-3-deoxy-L-fuconate; beta-L-Fucopyranose

Modules complete in this genome:
GDP-Man biosynthesis, Fru-6P => GDP-Man (M01000)
GDP-6-deoxy-Tal biosynthesis, GDP-Man => GDP-6-deoxy-Tal (M01019)

Related pathways:
Glycolysis / Gluconeogenesis; Galactose metabolism; Ascorbate and aldarate metabolism; Amino sugar and nucleotide sugar metabolism; Pyruvate metabolism
